A KEGG organism pathway
Organism: Stenotrophomonas sp. MYb57 (Prokaryotes > Bacteria > other Gammaproteobacteria > Stenotrophomonas)
Derived from the reference map by orthology, which does not show that the pathway is active here.

[Reaction sequence 1]
1. Phosphoenolpyruvate + D-Erythrose 4-phosphate => 2-Dehydro-3-deoxy-D-arabino-heptonate 7-phosphate. Phosphoenolpyruvate + D-Erythrose 4-phosphate + H2O <=> 2-Dehydro-3-deoxy-D-arabino-heptonate 7-phosphate + Orthophosphate (R01826, EC 2.5.1.54). Catalysed by 3-deoxy-7-phosphoheptulonate synthase: CLM74_04205, CLM74_19000.
2. 2-Dehydro-3-deoxy-D-arabino-heptonate 7-phosphate => 3-Dehydroquinate. 2-Dehydro-3-deoxy-D-arabino-heptonate 7-phosphate <=> 3-Dehydroquinate + Orthophosphate (R03083, EC 4.2.3.4). Catalysed by 3-dehydroquinate synthase: CLM74_16115.
3. 3-Dehydroquinate <=> 3-Dehydroshikimate. 3-Dehydroquinate <=> 3-Dehydroshikimate + H2O (R03084, EC 4.2.1.10). Catalysed by 3-dehydroquinate dehydratase I: CLM74_00985, CLM74_09130; 3-dehydroquinate dehydratase II: aroQ (CLM74_19125).
4. 3-Dehydroshikimate <=> Shikimate. Shikimate + NADP+ <=> 3-Dehydroshikimate + NADPH + H+ (R02413, EC 1.1.1.25). Catalysed by shikimate dehydrogenase: CLM74_20310.
5. Shikimate => Shikimate 3-phosphate. ATP + Shikimate <=> ADP + Shikimate 3-phosphate (R02412, EC 2.7.1.71). Catalysed by shikimate kinase: aroK (CLM74_16110).
6. Shikimate 3-phosphate <=> 5-O-(1-Carboxyvinyl)-3-phosphoshikimate. Phosphoenolpyruvate + Shikimate 3-phosphate <=> Orthophosphate + 5-O-(1-Carboxyvinyl)-3-phosphoshikimate (R03460, EC 2.5.1.19). Catalysed by 3-phosphoshikimate 1-carboxyvinyltransferase: aroA (CLM74_13510).
7. 5-O-(1-Carboxyvinyl)-3-phosphoshikimate => Chorismate. 5-O-(1-Carboxyvinyl)-3-phosphoshikimate <=> Chorismate + Orthophosphate (R01714, EC 4.2.3.5). Catalysed by chorismate synthase: CLM74_15140.

[Reaction sequence 2]
1. Chorismate => Anthranilate. Chorismate + Ammonia <=> Anthranilate + Pyruvate + H2O (R00985, EC 4.1.3.27). Catalysed by anthranilate synthase component I: CLM74_19515; anthranilate synthase component II: CLM74_19505. Alternatively: Chorismate + L-Glutamine <=> Anthranilate + Pyruvate + L-Glutamate (R00986, EC 4.1.3.27). Catalysed by anthranilate synthase component I: CLM74_19515; anthranilate synthase component II: CLM74_19505.
2. Anthranilate <=> N-(5-Phospho-D-ribosyl)anthranilate. N-(5-Phospho-D-ribosyl)anthranilate + Diphosphate <=> Anthranilate + 5-Phospho-alpha-D-ribose 1-diphosphate (R01073, EC 2.4.2.18). Catalysed by anthranilate phosphoribosyltransferase: trpD (CLM74_19500).
3. N-(5-Phospho-D-ribosyl)anthranilate <=> 1-(2-Carboxyphenylamino)-1-deoxy-D-ribulose 5-phosphate (R03509, EC 5.3.1.24). Catalysed by phosphoribosylanthranilate isomerase: CLM74_15110.
4. 1-(2-Carboxyphenylamino)-1-deoxy-D-ribulose 5-phosphate <=> Indoleglycerol phosphate. 1-(2-Carboxyphenylamino)-1-deoxy-D-ribulose 5-phosphate <=> Indoleglycerol phosphate + CO2 + H2O (R03508, EC 4.1.1.48). Catalysed by indole-3-glycerol phosphate synthase: CLM74_19495.
5. Indoleglycerol phosphate <=> L-Tryptophan. L-Serine + Indoleglycerol phosphate <=> L-Tryptophan + D-Glyceraldehyde 3-phosphate + H2O (R02722, EC 4.2.1.20). Catalysed by tryptophan synthase alpha chain: CLM74_15060; tryptophan synthase beta chain: trpB (CLM74_15070).

[Reaction sequence 3]
1. Chorismate <=> Prephenate (R01715, EC 5.4.99.5). Catalysed by chorismate mutase / prephenate dehydratase: CLM74_13515.
2. Prephenate => Phenylpyruvate. Prephenate <=> Phenylpyruvate + H2O + CO2 (R01373, EC 4.2.1.51). Catalysed by chorismate mutase / prephenate dehydratase: CLM74_13515.
3. Phenylpyruvate <=> L-Phenylalanine. L-Phenylalanine + 2-Oxoglutarate <=> Phenylpyruvate + L-Glutamate (R00694, EC 2.6.1.57, 2.6.1.9). Catalysed by histidinol-phosphate aminotransferase: CLM74_09895, CLM74_13735; aromatic-amino-acid transaminase: CLM74_00105.

[Reaction sequence 4]
1. Chorismate <=> Prephenate. Reaction R01715 (CLM74_13515), as in step 1 of reaction sequence 3.
2. Prephenate <=> 3-(4-Hydroxyphenyl)pyruvate. Prephenate + NAD+ <=> 3-(4-Hydroxyphenyl)pyruvate + CO2 + NADH + H+ (R01728, EC 1.3.1.12). Catalysed by prephenate dehydrogenase: CLM74_09000.
3. 3-(4-Hydroxyphenyl)pyruvate <=> L-Tyrosine. L-Tyrosine + 2-Oxoglutarate <=> 3-(4-Hydroxyphenyl)pyruvate + L-Glutamate (R00734, EC 2.6.1.57, 2.6.1.9). Catalysed by histidinol-phosphate aminotransferase: CLM74_09895, CLM74_13735; aromatic-amino-acid transaminase: CLM74_00105.

[Further reactions]
Prephenate => L-Arogenate. Oxaloacetate + L-Arogenate <=> L-Aspartate + Prephenate (R01731, EC 2.6.1.57). Catalysed by aromatic-amino-acid transaminase: CLM74_00105.
L-Arogenate => L-Phenylalanine. L-Arogenate <=> L-Phenylalanine + H2O + CO2 (R00691, EC 4.2.1.51). Catalysed by chorismate mutase / prephenate dehydratase: CLM74_13515.
3-Dehydroshikimate => 3,4-Dihydroxybenzoate. 3-Dehydroshikimate <=> 3,4-Dihydroxybenzoate + H2O (R01627, EC 4.2.1.118). Catalysed by 3-dehydroshikimate dehydratase: CLM74_09120.
Shikimate <=> 3-Dehydroshikimate. Shikimate + PQQ <=> 3-Dehydroshikimate + PQQH2 (R02415, EC 1.1.5.8). Catalysed by quinate dehydrogenase (quinone): CLM74_09185.
Indoleglycerol phosphate <=> Indole. Indoleglycerol phosphate <=> Indole + D-Glyceraldehyde 3-phosphate (R02340, EC 4.2.1.20). Catalysed by tryptophan synthase alpha chain: CLM74_15060; tryptophan synthase beta chain: trpB.
Indole => L-Tryptophan. L-Serine + Indole <=> L-Tryptophan + H2O (R00674, EC 4.2.1.20). Catalysed by tryptophan synthase alpha chain: CLM74_15060; tryptophan synthase beta chain: trpB.
L-Phenylalanine => L-Tyrosine. Tetrahydrobiopterin + L-Phenylalanine + Oxygen <=> Dihydrobiopterin + L-Tyrosine + H2O (R01795, EC 1.14.16.1). Catalysed by phenylalanine-4-hydroxylase: CLM74_00240.
Quinate <=> 3-Dehydroquinate. Quinate + PQQ <=> PQQH2 + 3-Dehydroquinate (R01873, EC 1.1.5.8). Catalysed by quinate dehydrogenase (quinone): CLM74_09185.

The pathway described above: Phenylalanine, tyrosine and tryptophan biosynthesis - Stenotrophomonas sp. MYb57
KEGG pathway stem00400
Class: Metabolism > Amino acid metabolism

[Modules complete in this genome]
Shikimate pathway, phosphoenolpyruvate + erythrose-4P => chorismate (M00022)
Tryptophan biosynthesis, chorismate => tryptophan (M00023)
Phenylalanine biosynthesis, chorismate => phenylpyruvate => phenylalanine (M00024)
Tyrosine biosynthesis, chorismate => HPP => tyrosine (M00025)
